One subsystem of iCN718 strain model 470.2423, a genome-scale metabolic model of Acinetobacter baumannii strain 470.2423: 6 reactions and 15 genes.

1. Fructose-1-phosphate kinase, EC 2.7.1.56
   ATP C10H12N5O13P3 + D-Fructose 1-phosphate -> ADP C10H12N5O10P2 + D-Fructose 1,6-bisphosphate + H+  (cytosol)
   Genes: ABAYE1613

2. D Fructose 1 phosphate D glyceraldehyde 3 phosphate lyase, EC 4.1.2.13
   D-Fructose 1-phosphate -> Dihydroxyacetone phosphate + D-Glyceraldehyde  (cytosol)
   Genes: ABAYE2088

3. L-fuculose 1-phosphate aldolase, EC 4.1.2.17
   L-Fuculose 1-phosphate <-> Dihydroxyacetone phosphate + L-Lactaldehyde  (cytosol)
   Genes: ABAYE3670

4. Phosphomannomutase, EC 5.4.2.8
   D-Mannose 1-phosphate <-> D-Mannose 6-phosphate  (cytosol)
   Genes: ABAYE2928 or ABAYE3800

5. Mannose-6-phosphate isomerase, EC 5.3.1.8
   D-Mannose 6-phosphate <-> D-Fructose 6-phosphate  (cytosol)

6. L-sorbosone dehydrogenase
   Nicotinamide adenine dinucleotide phosphate + D-Sorbitol 6-phosphate <-> H+ + Nicotinamide adenine dinucleotide phosphate - reduced + Sorbose 1-phosphate  (cytosol)
   Genes: ABAYE0043 or ABAYE0109 or ABAYE0479 or ABAYE1356 or ABAYE2589 or ABAYE2607 or ABAYE2613 or ABAYE2845 or ABAYE3187 or ABAYE3378

Subsystem: Fructose and mannose metabolism